Microbial metabolism in diverse environments - Alosa sapidissima (American shad) (part 1 of 2)
KEGG pathway asad01120
Organism: Alosa sapidissima (American shad) (Eukaryotes > Animals > Fishes > other Teleostei)
Genes are placed on KEGG's reference pathway by orthology. The organism may not use every step.
Class: Pathway map

## Pentose phosphate pathway (Pentose phosphate cycle) (module M00004, complete in this genome)
(1) beta-D-Glucose 6-phosphate <=> D-Glucono-1,5-lactone 6-phosphate. beta-D-Glucose 6-phosphate + NADP+ <=> D-Glucono-1,5-lactone 6-phosphate + NADPH + H+ (R02736, EC 1.1.1.363, 1.1.1.49). Catalysed by glucose-6-phosphate 1-dehydrogenase: 121713599, g6pd (121713665). Alternatively: beta-D-Glucose 6-phosphate + NAD+ <=> D-Glucono-1,5-lactone 6-phosphate + NADH + H+ (R10907, EC 1.1.1.363). Catalysed by glucose-6-phosphate 1-dehydrogenase: 121713599, g6pd.
(2) D-Glucono-1,5-lactone 6-phosphate <=> 6-Phospho-D-gluconate. D-Glucono-1,5-lactone 6-phosphate + H2O <=> 6-Phospho-D-gluconate (R02035, EC 3.1.1.31). Catalysed by 6-phosphogluconolactonase: pgls (121705015).
(3) 6-Phospho-D-gluconate <=> D-Ribulose 5-phosphate. 6-Phospho-D-gluconate + NADP+ <=> D-Ribulose 5-phosphate + CO2 + NADPH + H+ (R01528, EC 1.1.1.44). Catalysed by 6-phosphogluconate dehydrogenase: pgd (121712928). Alternatively: 6-Phospho-D-gluconate + NAD+ <=> D-Ribulose 5-phosphate + CO2 + NADH + H+ (R10221, EC 1.1.1.343). Catalysed by 6-phosphogluconate dehydrogenase: pgd.
(4) D-Ribulose 5-phosphate <=> D-Xylulose 5-phosphate (R01529, EC 5.1.3.1). Catalysed by ribulose-phosphate 3-epimerase: rpe (121694300).
(5) From the product of step 3: D-Ribulose 5-phosphate <=> D-Ribose 5-phosphate. D-Ribose 5-phosphate <=> D-Ribulose 5-phosphate (R01056, EC 5.3.1.6). Catalysed by ribose 5-phosphate isomerase A: rpia (121693198).
(6) D-Ribose 5-phosphate + D-Xylulose 5-phosphate <=> Sedoheptulose 7-phosphate + D-Glyceraldehyde 3-phosphate. Sedoheptulose 7-phosphate + D-Glyceraldehyde 3-phosphate <=> D-Ribose 5-phosphate + D-Xylulose 5-phosphate (R01641, EC 2.2.1.1). Catalysed by transketolase: 121706792, 121712777, tktb (121713212).
(7) Sedoheptulose 7-phosphate + D-Glyceraldehyde 3-phosphate <=> D-Erythrose 4-phosphate + D-Fructose 6-phosphate (R08575, EC 2.2.1.2). Catalysed by transaldolase: taldo1 (121681192).
(8) D-Erythrose 4-phosphate + D-Xylulose 5-phosphate <=> D-Fructose 6-phosphate + D-Glyceraldehyde 3-phosphate. D-Fructose 6-phosphate + D-Glyceraldehyde 3-phosphate <=> D-Erythrose 4-phosphate + D-Xylulose 5-phosphate (R01067, EC 2.2.1.1). Catalysed by transketolase: 121706792, 121712777, tktb.
(9) D-Fructose 6-phosphate <=> alpha-D-Glucose 6-phosphate. alpha-D-Glucose 6-phosphate <=> D-Fructose 6-phosphate (R13199, EC 5.3.1.9). Catalysed by glucose-6-phosphate isomerase: gpib (121681145).
(10) alpha-D-Glucose 6-phosphate <=> beta-D-Glucose 6-phosphate (R02739, EC 5.3.1.9). Catalysed by glucose-6-phosphate isomerase: gpib.

## Reductive pentose phosphate cycle (Calvin cycle) (module M00165, partly present)
(1) CO2 + D-Ribulose 1,5-bisphosphate <=> 3-Phospho-D-glycerate. Reaction R00024. No gene is listed for this step.
(2) 3-Phospho-D-glycerate <=> 3-Phospho-D-glyceroyl phosphate. ATP + 3-Phospho-D-glycerate <=> ADP + 3-Phospho-D-glyceroyl phosphate (R01512, EC 2.7.2.3). Catalysed by phosphoglycerate kinase: pgk1 (121709471).
(3) 3-Phospho-D-glyceroyl phosphate <=> D-Glyceraldehyde 3-phosphate. D-Glyceraldehyde 3-phosphate + Orthophosphate + NAD+ <=> 3-Phospho-D-glyceroyl phosphate + NADH + H+ (R01061, EC 1.2.1.12). Catalysed by glyceraldehyde 3-phosphate dehydrogenase (phosphorylating): 121695218, gapdh (121721319).
(4) D-Glyceraldehyde 3-phosphate <=> Glycerone phosphate (R01015, EC 5.3.1.1). Catalysed by triosephosphate isomerase (TIM): tpi1a (121696165), tpi1b (121720159).
(5) D-Glyceraldehyde 3-phosphate + Glycerone phosphate <=> D-Fructose 1,6-bisphosphate. D-Fructose 1,6-bisphosphate <=> Glycerone phosphate + D-Glyceraldehyde 3-phosphate (R01068, EC 4.1.2.13). Catalysed by fructose-bisphosphate aldolase, class I: aldoca (121684620), aldob (121695041), aldoaa (121699560), aldoab (121705528).
(6) D-Fructose 1,6-bisphosphate <=> D-Fructose 6-phosphate. D-Fructose 1,6-bisphosphate + H2O <=> D-Fructose 6-phosphate + Orthophosphate (R00762, EC 3.1.3.11). Catalysed by fructose-1,6-bisphosphatase I: 121680065, fbp2 (121715304), fbp1a (121715914).
(7) D-Fructose 6-phosphate + D-Glyceraldehyde 3-phosphate <=> D-Erythrose 4-phosphate + D-Xylulose 5-phosphate. Reaction R01067 (121706792, 121712777, tktb), as in step 8 of module M00004.
(8) D-Erythrose 4-phosphate + Glycerone phosphate <=> Sedoheptulose 1,7-bisphosphate. Sedoheptulose 1,7-bisphosphate <=> Glycerone phosphate + D-Erythrose 4-phosphate (R01829, EC 4.1.2.13). Catalysed by fructose-bisphosphate aldolase, class I: aldoca, aldob, aldoaa, aldoab.
(9) From the product of step 7: D-Erythrose 4-phosphate + D-Fructose 6-phosphate <=> Sedoheptulose 7-phosphate + D-Glyceraldehyde 3-phosphate. Reaction R08575 (taldo1), as in step 7 of module M00004.
(10) From the product of step 8: Sedoheptulose 1,7-bisphosphate <=> Sedoheptulose 7-phosphate. Reaction R01845. No gene is listed for this step.
(11) Sedoheptulose 7-phosphate + D-Glyceraldehyde 3-phosphate <=> D-Ribose 5-phosphate + D-Xylulose 5-phosphate. Reaction R01641 (121706792, 121712777, tktb), as in step 6 of module M00004.
(12) D-Ribose 5-phosphate <=> D-Ribulose 5-phosphate. Reaction R01056 (rpia), as in step 5 of module M00004.
(13) From the product of step 11: D-Xylulose 5-phosphate <=> D-Ribulose 5-phosphate. Reaction R01529 (rpe), as in step 4 of module M00004.
(14) D-Ribulose 5-phosphate <=> D-Ribulose 1,5-bisphosphate. Reaction R01523. No gene is listed for this step.

## Further reactions
  Acetyl-CoA <=> Malonyl-CoA. ATP + Acetyl-CoA + HCO3- <=> ADP + Orthophosphate + Malonyl-CoA (R00742, EC 6.4.1.2). Catalysed by acetyl-CoA carboxylase / biotin carboxylase 2: acacb (121715433); acetyl-CoA carboxylase / biotin carboxylase 1: 121683286, acaca (121709740).
  3-Hydroxypropionyl-CoA <=> Propenoyl-CoA. 3-Hydroxypropionyl-CoA <=> Propenoyl-CoA + H2O (R03045, EC 4.2.1.17). Catalysed by enoyl-CoA hydratase: echs1 (121685676); enoyl-CoA hydratase / 3-hydroxyacyl-CoA dehydrogenase / 3,2-trans-enoyl-CoA isomerase: ehhadh (121688410); enoyl-CoA hydratase / long-chain 3-hydroxyacyl-CoA dehydrogenase: hadhab (121692926), hadhaa (121711267).
  Propanoyl-CoA <=> (S)-Methylmalonyl-CoA. ATP + Propanoyl-CoA + HCO3- <=> ADP + Orthophosphate + (S)-Methylmalonyl-CoA (R01859, EC 6.4.1.3). Catalysed by propionyl-CoA carboxylase alpha subunit: pcca (121698789); propionyl-CoA carboxylase beta subunit: pccb (121711218).
  (S)-Methylmalonyl-CoA <=> (R)-Methylmalonyl-CoA. (R)-Methylmalonyl-CoA <=> (S)-Methylmalonyl-CoA (R02765, EC 5.1.99.1). Catalysed by methylmalonyl-CoA/ethylmalonyl-CoA epimerase: mcee (121693877).
  (R)-Methylmalonyl-CoA <=> Succinyl-CoA (R00833, EC 5.4.99.2). Catalysed by methylmalonyl-CoA mutase: mmut (121712160).
  Succinate <=> Fumarate. Quinone + Succinate <=> Hydroquinone + Fumarate (R02164, EC 1.3.5.1). Catalysed by succinate dehydrogenase (ubiquinone) flavoprotein subunit: sdha (121695565), 121720182; succinate dehydrogenase (ubiquinone) iron-sulfur subunit: sdhb (121707234), 121713365; succinate dehydrogenase (ubiquinone) cytochrome b560 subunit: sdhc (121693526); succinate dehydrogenase (ubiquinone) membrane anchor subunit: sdhdb (121688711), sdhda (121708888).
  Fumarate <=> (S)-Malate. (S)-Malate <=> Fumarate + H2O (R01082, EC 4.2.1.2). Catalysed by fumarate hydratase, class II: fh (121699991).
  Crotonoyl-CoA <=> (S)-3-Hydroxybutanoyl-CoA. (S)-3-Hydroxybutanoyl-CoA <=> Crotonoyl-CoA + H2O (R03026, EC 4.2.1.17). Catalysed by enoyl-CoA hydratase: echs1; enoyl-CoA hydratase / 3-hydroxyacyl-CoA dehydrogenase / 3,2-trans-enoyl-CoA isomerase: ehhadh; enoyl-CoA hydratase / long-chain 3-hydroxyacyl-CoA dehydrogenase: hadhab, hadhaa.
  (S)-3-Hydroxybutanoyl-CoA <=> Acetoacetyl-CoA. (S)-3-Hydroxybutanoyl-CoA + NAD+ <=> Acetoacetyl-CoA + NADH + H+ (R01975, EC 1.1.1.35). Catalysed by 3-hydroxyacyl-CoA dehydrogenase: hadh (121720944); enoyl-CoA hydratase / 3-hydroxyacyl-CoA dehydrogenase / 3,2-trans-enoyl-CoA isomerase: ehhadh.
  Acetoacetyl-CoA <=> Acetyl-CoA. 2 Acetyl-CoA <=> CoA + Acetoacetyl-CoA (R00238, EC 2.3.1.9). Catalysed by acetyl-CoA C-acetyltransferase: acat1 (121708591), acat2 (121711489).
  Pyruvate <=> Oxaloacetate. ATP + Pyruvate + HCO3- <=> ADP + Orthophosphate + Oxaloacetate (R00344, EC 6.4.1.1). Catalysed by pyruvate carboxylase: pcxb (121690207).
  Oxaloacetate <=> (S)-Malate. (S)-Malate + NAD+ <=> Oxaloacetate + NADH + H+ (R00342, EC 1.1.1.37). Catalysed by malate dehydrogenase: mdh1ab (121684947), mdh1aa (121718627); malate dehydrogenase: mdh2 (121709071).
  2-Oxoglutarate <=> Isocitrate. Isocitrate + NADP+ <=> 2-Oxoglutarate + CO2 + NADPH + H+ (R00267, EC 1.1.1.42). Catalysed by isocitrate dehydrogenase: idh1 (121685633), idh2 (121724366).
  Isocitrate <=> cis-Aconitate. Isocitrate <=> cis-Aconitate + H2O (R01900, EC 4.2.1.3). Catalysed by aconitate hydratase: aco1 (121689810), aco2 (121700583), 121706308.
  cis-Aconitate <=> Citrate. Citrate <=> cis-Aconitate + H2O (R01325, EC 4.2.1.3). Catalysed by aconitate hydratase: aco1, aco2, 121706308.
  Citrate <=> Acetyl-CoA. ATP + Citrate + CoA <=> ADP + Orthophosphate + Acetyl-CoA + Oxaloacetate (R00352, EC 2.3.3.8). Catalysed by ATP citrate (pro-S)-lyase: 121705049.
  (2S)-Ethylmalonyl-CoA <=> (2R)-Ethylmalonyl-CoA (R09979, EC 5.1.99.1). Catalysed by methylmalonyl-CoA/ethylmalonyl-CoA epimerase: mcee.
  Oxaloacetate + Acetyl-CoA <=> Citrate. Citrate + CoA <=> Acetyl-CoA + H2O + Oxaloacetate (R00351, EC 2.3.3.1). Catalysed by citrate synthase: 121705140, 121707416.
  Isocitrate <=> Oxalosuccinate. Isocitrate + NADP+ <=> Oxalosuccinate + NADPH + H+ (R01899, EC 1.1.1.42). Catalysed by isocitrate dehydrogenase: idh1, idh2.
  Oxalosuccinate <=> 2-Oxoglutarate. Oxalosuccinate <=> 2-Oxoglutarate + CO2 (R00268, EC 1.1.1.42). Catalysed by isocitrate dehydrogenase: idh1, idh2.
  2-Oxoglutarate <=> L-Glutamate. L-Glutamate + NADP+ + H2O <=> 2-Oxoglutarate + Ammonia + NADPH + H+ (R00248, EC 1.4.1.3). Catalysed by glutamate dehydrogenase (NAD(P)+): glud1a (121684826), glud1b (121697342).
  Glutaryl-CoA <=> Crotonoyl-CoA. Glutaryl-CoA + Electron-transferring flavoprotein <=> Crotonoyl-CoA + Reduced electron-transferring flavoprotein + CO2 (R02488, EC 1.3.8.6). Catalysed by glutaryl-CoA dehydrogenase: gcdhb (121705886), gcdha (121718745).
  L-2-Aminoadipate <=> 2-Oxoadipate. L-2-Aminoadipate + 2-Oxoglutarate <=> 2-Oxoadipate + L-Glutamate (R01939, EC 2.6.1.39). Catalysed by kynurenine/2-aminoadipate aminotransferase: aadat (121689441).
  Glycine <=> L-Serine. 5,10-Methylenetetrahydrofolate + Glycine + H2O <=> Tetrahydrofolate + L-Serine (R00945, EC 2.1.2.1). Catalysed by glycine hydroxymethyltransferase: shmt1 (121704614), shmt2 (121706822).
  L-Serine <=> Hydroxypyruvate. L-Serine + Glyoxylate <=> Hydroxypyruvate + Glycine (R00588, EC 2.6.1.45). Catalysed by alanine-glyoxylate transaminase / serine-glyoxylate transaminase / serine-pyruvate transaminase: agxta (121678467), agxtb (121712360).
  Hydroxypyruvate <=> D-Glycerate. D-Glycerate + NAD+ <=> Hydroxypyruvate + NADH + H+ (R01388, EC 1.1.1.81). Catalysed by glyoxylate/hydroxypyruvate reductase: grhpra (121681285), grhprb (121723717).
  D-Glycerate <=> 2-Phospho-D-glycerate. D-Glycerate + ATP <=> 2-Phospho-D-glycerate + ADP (R08572, EC 2.7.1.165). Catalysed by glycerate 2-kinase: glyctk (121707026).
  2-Phospho-D-glycerate <=> Phosphoenolpyruvate. 2-Phospho-D-glycerate <=> Phosphoenolpyruvate + H2O (R00658, EC 4.2.1.11). Catalysed by enolase 1/2/3: eno3 (121689970), eno2 (121696154), eno1b (121707317), 121708410, eno1a (121712841), 121720777.
  5-Carboxy-2-pentenoyl-CoA <=> (3S)-3-Hydroxyadipyl-CoA. 5-Carboxy-2-pentenoyl-CoA + H2O <=> (3S)-3-Hydroxyadipyl-CoA (R06942, EC 4.2.1.17). Catalysed by enoyl-CoA hydratase: echs1; enoyl-CoA hydratase / 3-hydroxyacyl-CoA dehydrogenase / 3,2-trans-enoyl-CoA isomerase: ehhadh; enoyl-CoA hydratase / long-chain 3-hydroxyacyl-CoA dehydrogenase: hadhab, hadhaa.
  (3S)-3-Hydroxyadipyl-CoA <=> 3-Oxoadipyl-CoA. (3S)-3-Hydroxyadipyl-CoA + NAD+ <=> 3-Oxoadipyl-CoA + NADH + H+ (R06941, EC 1.1.1.35). Catalysed by 3-hydroxyacyl-CoA dehydrogenase: hadh; enoyl-CoA hydratase / 3-hydroxyacyl-CoA dehydrogenase / 3,2-trans-enoyl-CoA isomerase: ehhadh.
  Oxaloacetate <=> L-Aspartate. L-Aspartate + 2-Oxoglutarate <=> Oxaloacetate + L-Glutamate (R00355, EC 2.6.1.1). Catalysed by aspartate aminotransferase, cytoplasmic: got1 (121685647), got1l1 (121716028); aspartate aminotransferase, mitochondrial: got2b (121694138), got2a (121724290).
  Pyruvate <=> L-Alanine. L-Alanine + 2-Oxoglutarate <=> Pyruvate + L-Glutamate (R00258, EC 2.6.1.2). Catalysed by alanine transaminase: gpt (121678470), gpt2 (121681146), si:ch211-217a12.1 (121688486), 121713701, 121724814.
  Acetate <=> Acetyl-CoA. ATP + Acetate + CoA <=> AMP + Diphosphate + Acetyl-CoA (R00235, EC 6.2.1.1). Catalysed by acetyl-CoA synthetase: acss1 (121685005), acss2 (121713450), acss2l (121721373).
  Formate + Tetrahydrofolate <=> 10-Formyltetrahydrofolate. Tetrahydrofolate + Formate + ATP <=> ADP + Orthophosphate + 10-Formyltetrahydrofolate (R00943, EC 6.3.4.3). Catalysed by methylenetetrahydrofolate dehydrogenase (NADP+) / methenyltetrahydrofolate cyclohydrolase / formyltetrahydrofolate synthetase: mthfd1b (121693736), mthfd1a (121711124).
  10-Formyltetrahydrofolate <=> 5,10-Methenyltetrahydrofolate. 5,10-Methenyltetrahydrofolate + H2O <=> 10-Formyltetrahydrofolate + H+ (R01655, EC 3.5.4.9). Catalysed by methylenetetrahydrofolate dehydrogenase (NADP+) / methenyltetrahydrofolate cyclohydrolase / formyltetrahydrofolate synthetase: mthfd1b, mthfd1a.
  5,10-Methenyltetrahydrofolate <=> 5,10-Methylenetetrahydrofolate. 5,10-Methylenetetrahydrofolate + NADP+ <=> 5,10-Methenyltetrahydrofolate + NADPH (R01220, EC 1.5.1.5). Catalysed by methylenetetrahydrofolate dehydrogenase (NADP+) / methenyltetrahydrofolate cyclohydrolase / formyltetrahydrofolate synthetase: mthfd1b, mthfd1a.
  (2R)-3-Sulfolactate <=> 3-Sulfopyruvate. (2R)-3-Sulfolactate + NAD+ <=> 3-Sulfopyruvate + NADH + H+ (R07136, EC 1.1.1.37). Catalysed by malate dehydrogenase: mdh1ab, mdh1aa; malate dehydrogenase: mdh2.
  3-Oxopropanoate <=> Acetyl-CoA. 3-Oxopropanoate + CoA + NAD+ <=> Acetyl-CoA + CO2 + NADH + H+ (R00705, EC 1.2.1.18, 1.2.1.27). Catalysed by malonate-semialdehyde dehydrogenase (acetylating) / methylmalonate-semialdehyde dehydrogenase: aldh6a1 (121711291).
  3-Oxopropanoate <=> Acetyl-CoA. 3-Oxopropanoate + CoA + NADP+ <=> Acetyl-CoA + CO2 + NADPH + H+ (R00706, EC 1.2.1.18). Catalysed by malonate-semialdehyde dehydrogenase (acetylating) / methylmalonate-semialdehyde dehydrogenase: aldh6a1.
  Glycerone <=> Glycerone phosphate. ATP + Glycerone <=> ADP + Glycerone phosphate (R01011, EC 2.7.1.29). Catalysed by triose/dihydroxyacetone kinase / FAD-AMP lyase (cyclizing): tkfc (121690455).
  D-Fructose 6-phosphate <=> D-Fructose 1,6-bisphosphate. ATP + D-Fructose 6-phosphate <=> ADP + D-Fructose 1,6-bisphosphate (R00756, EC 2.7.1.11). Catalysed by 6-phosphofructokinase 1: pfkpa (121688154), 121692948, pfklb (121698073), pfkla (121703994), pfkma (121713375).
  (S)-Malate <=> Pyruvate + CO2. (S)-Malate + NADP+ <=> Pyruvate + CO2 + NADPH + H+ (R00216, EC 1.1.1.40). Catalysed by malate dehydrogenase (oxaloacetate-decarboxylating)(NADP+): me3 (121689633), me1 (121720428).
  Sulfate <=> Adenylyl sulfate. ATP + Sulfate <=> Diphosphate + Adenylyl sulfate (R00529, EC 2.7.7.4). Catalysed by 3'-phosphoadenosine 5'-phosphosulfate synthase: 121685618, papss2b (121700048), papss1 (121705592).
  Adenylyl sulfate <=> 3'-Phosphoadenylyl sulfate. ATP + Adenylyl sulfate <=> ADP + 3'-Phosphoadenylyl sulfate (R00509, EC 2.7.1.25). Catalysed by 3'-phosphoadenosine 5'-phosphosulfate synthase: 121685618, papss2b, papss1.
  Acetaldehyde <=> Acetate. Acetaldehyde + NAD+ + H2O <=> Acetate + NADH + H+ (R00710, EC 1.2.1.3). Catalysed by aldehyde dehydrogenase (NAD+): 121683955, 121683957, 121690457, aldh16a1 (121704762), aldh3a2b (121709586); aldehyde dehydrogenase family 9 member A1: aldh9a1b (121678498), 121724938, 121724939; aldehyde dehydrogenase family 7 member A1: aldh7a1 (121680037).
  Acetaldehyde <=> Acetate. Acetaldehyde + NADP+ + H2O <=> Acetate + NADPH + H+ (R00711, EC 1.2.1.5). Catalysed by aldehyde dehydrogenase (NAD(P)+): aldh3b1 (121705802), aldh3b4 (121715946).
  Ethylene oxide <=> Ethylene glycol. Ethylene oxide + H2O <=> Ethylene glycol (R05842, EC 3.3.2.10). Catalysed by soluble epoxide hydrolase / lipid-phosphate phosphatase: ephx2 (121692950).
  Glycolate <=> Glyoxylate. Glycolate + NADP+ <=> Glyoxylate + NADPH + H+ (R00465, EC 1.1.1.79). Catalysed by glyoxylate/hydroxypyruvate reductase: grhpra, grhprb.
  Glycolate <=> Glyoxylate. Glycolate + Oxygen <=> Glyoxylate + Hydrogen peroxide (R00475, EC 1.1.3.15). Catalysed by (S)-2-hydroxy-acid oxidase: hao1 (121692853), hao2 (121704018).
  Succinate <=> Succinyl-CoA. ITP + Succinate + CoA <=> IDP + Orthophosphate + Succinyl-CoA (R00727, EC 6.2.1.4). Catalysed by succinyl-CoA synthetase alpha subunit: suclg1 (121706598); succinyl-CoA synthetase beta subunit: sucla2 (121698539), suclg2 (121706705).
  Fumarate + Acetoacetate <=> 4-Fumarylacetoacetate. Acetoacetate + Fumarate <=> 4-Fumarylacetoacetate + H2O (R01364, EC 3.7.1.2). Catalysed by fumarylacetoacetase: fah (121681391).
  Pyruvate <=> Phosphoenolpyruvate. ATP + Pyruvate <=> ADP + Phosphoenolpyruvate (R00200, EC 2.7.1.40). Catalysed by pyruvate kinase: pkma (121681209), pklr (121720836), 121724443, 121724582.
  Pyruvate <=> Acetyl-CoA. Pyruvate + CoA + NAD+ <=> Acetyl-CoA + CO2 + NADH + H+ (R00209, EC 1.2.1.104). Catalysed by pyruvate dehydrogenase E1 component subunit alpha: pdha1b (121688747), pdha1a (121708773); pyruvate dehydrogenase E1 component subunit beta: pdhb (121707611); dihydrolipoyl dehydrogenase: 121697577, dldh (121723917); pyruvate dehydrogenase E2 component (dihydrolipoyllysine-residue acetyltransferase): 121688100, 121708563.
  Succinate semialdehyde <=> Succinate. Succinate semialdehyde + NAD+ + H2O <=> Succinate + NADH + H+ (R00713, EC 1.2.1.24). Catalysed by succinate-semialdehyde dehydrogenase: aldh5a1 (121719967).
  Oxaloacetate <=> Phosphoenolpyruvate. GTP + Oxaloacetate <=> GDP + Phosphoenolpyruvate + CO2 (R00431, EC 4.1.1.32). Catalysed by phosphoenolpyruvate carboxykinase (GTP): pck2 (121688351), pck1 (121706836).
  Oxaloacetate <=> Phosphoenolpyruvate. ITP + Oxaloacetate <=> IDP + Phosphoenolpyruvate + CO2 (R00726, EC 4.1.1.32). Catalysed by phosphoenolpyruvate carboxykinase (GTP): pck2, pck1.
  L-Glutamate <=> 2-Oxoglutarate. L-Glutamate + NAD+ + H2O <=> 2-Oxoglutarate + Ammonia + NADH + H+ (R00243, EC 1.4.1.3). Catalysed by glutamate dehydrogenase (NAD(P)+): glud1a, glud1b.
